A KEGG organism pathway
Organism: Candidatus Liberibacter asiaticus Ishi-1 (Prokaryotes > Bacteria > Alphaproteobacteria > Liberibacter)
Projected from a reference pathway through KEGG orthologs, so not all of it need apply to this organism.
Only part of this genome's gene assignments is listed here.

Reactions:
  D-Glucose 1-phosphate => UDP-glucose. UTP + D-Glucose 1-phosphate <=> Diphosphate + UDP-glucose (R00289, EC 2.7.7.9). Catalysed by UTP--glucose-1-phosphate uridylyltransferase: CGUJ_01250.
  D-Ribulose 5-phosphate <=> D-Xylulose 5-phosphate (R01529, EC 5.1.3.1). Catalysed by ribulose-phosphate 3-epimerase: CGUJ_04380.

Name of this pathway: Pentose and glucuronate interconversions - Candidatus Liberibacter asiaticus Ishi-1
KEGG pathway lat00040
Class: Metabolism > Carbohydrate metabolism
